sucrose biosynthesis III in an organism or community that the file does not name
Subsystem of myb71 (jotech/gapseq), a genome-scale metabolic model of an organism or community that the file does not name. It holds 4 reactions and 1 gene.

- D-glucose-6-phosphate <=> D-fructose-6-phosphate in the cytosol. D-glucose-6-phosphate aldose-ketose-isomerase (EC 5.3.1.9), encoded by MYb71_1_305. KEGG R00771; MetaNetX MNXR106678.
- beta-D-Glucose 6-phosphate <=> D-fructose-6-phosphate in the cytosol. beta-D-Glucose 6-phosphate ketol-isomerase (EC 5.3.1.9), encoded by MYb71_1_305.
- D-glucose-6-phosphate <=> beta-D-Glucose 6-phosphate in the cytosol. alpha-D-Glucose 6-phosphate ketol-isomerase (EC 5.3.1.9), encoded by MYb71_1_305.
- 6-O-phosphonato-alpha-D-glucopyranose <=> 6-O-phosphonato-beta-D-fructofuranose in the cytosol. alpha-D-Glucose 6-phosphate ketol-isomerase (EC 5.3.1.9), encoded by MYb71_1_305.